One subsystem of AGORA2 Escherichia coli DEC13C, a genome-scale metabolic model of Escherichia coli DEC13C, version 2.01: 28 reactions and 17 genes.

- 2-Octaprenyl-3-methyl-6-methoxy-1,4-benzoquinone + NADPH + O2 => H2O + NADP+ + 2-Octaprenyl-3-methyl-5-hydroxy-6-methoxy-1,4-benzoquinone in the cytosol. oxidoreductase (EC 1.14.13.-), encoded by 868198.3.801_16.peg. MetaNetX MNXR60025.
- S-Adenosyl-L-methionine + 2-Octaprenyl-3-methyl-5-hydroxy-6-methoxy-1,4-benzoquinone <=> S-Adenosyl-L-homocysteine + Ubiquinone-8 in the cytosol. 3-demethylubiquinone-9 3-o-methyltransferase (EC 2.1.1.64), encoded by 868198.3.2866_11.peg or 868198.3.2866_11.peg. MetaNetX MNXR85363.
- S-Adenosyl-L-homocysteine + Menaquinol 7 + NADP+ => 2-Demethylmenaquinone 7 + S-Adenosyl-L-methionine + NADPH in the cytosol. S-adenosylmethione,2-demthylmenaquinone methyltransferase (menaquinone 7), no gene assigned. MetaNetX MNXR93929.
- 2-Demethylmenaquinone 7 + CO2 + NADH + Diphosphate => 1,4-Dihydroxy-2-naphthoate + all-trans-Heptaprenyl diphosphate + NAD+ in the cytosol. 1,4-dihydroxy-2-naphthoate polyprenyltransferase (EC 2.5.1.74), no gene assigned. MetaNetX MNXR79883.
- 1,4-Dihydroxy-2-naphthoate + all-trans-Octaprenyl diphosphate => 2-Demethylmenaquinone 8 + CO2 + H+ + Diphosphate in the cytosol. 1,4-dihydroxy-2-naphthoate octaprenyltransferase, encoded by 868198.3.4742.peg.
- 2-Demethylmenaquinone 8 + S-Adenosyl-L-methionine <=> S-Adenosyl-L-homocysteine + H+ + Menaquinone 8 in the cytosol. S-adenosylmethione:2-demthylmenaquinone methyltransferase (menaquinone 8), encoded by 868198.3.4598.peg. MetaNetX MNXR68360.
- 1,4-Dihydroxy-2-naphthoate + H+ + all-trans-Octaprenyl diphosphate => 2-Demethylmenaquinol 8 + CO2 + Diphosphate in the cytosol. 1,4-dihydroxy-2-naphthoate octaprenyltransferase (EC 2.5.1.74), no gene assigned. MetaNetX MNXR55224.
- 2-Demethylmenaquinol 8 + S-Adenosyl-L-methionine => S-Adenosyl-L-homocysteine + H+ + Menaquinol 8 in the cytosol. S-adenosylmethione:2-demthylmenaquinole methyltransferase (menaquinone 8) (EC 2.1.1.163), no gene assigned. MetaNetX MNXR710.
- 2-Octaprenyl-3-methyl-5-hydroxy-6-methoxy-1,4-benzoquinol + S-Adenosyl-L-methionine => S-Adenosyl-L-homocysteine + H+ + Ubiquinol-8 in the cytosol. 3-Dimethylubiquinonol 3-methyltransferase (EC 2.1.1.64), no gene assigned. MetaNetX MNXR1632.
- 2-Octaprenyl-6-hydroxyphenol + S-Adenosyl-L-methionine => 2-Octaprenyl-6-methoxyphenol + S-Adenosyl-L-homocysteine + H+ in the cytosol. 2-octaprenyl-6-hydroxyphenol methylase (EC 2.1.1.222, 2.1.1.64), encoded by 868198.3.2866_11.peg or 868198.3.2866_11.peg. MetaNetX MNXR3953.
- 2-Octaprenyl-6-methoxyphenol + O2 => 2-Octaprenyl-6-methoxy-1,4-benzoquinone + H2O in the cytosol. 2-octaprenyl-6-methoxyphenol hydroxylase (EC 1.14.13.-), encoded by 868198.3.3525.peg. MetaNetX MNXR80794.
- 2-Octaprenyl-6-methoxyphenol + 2 ATP + 3 H2O + NAD+ => 2-Octaprenyl-6-methoxy-1,4-benzoquinol + 2 ADP + 3 H+ + NADH + 2 phosphate in the cytosol. 2-octaprenyl-6-methoxyphenol hydroxylase (anaerobic) (EC 1.14.13.-), no gene assigned.
- 2-Octaprenyl-6-methoxy-1,4-benzoquinol + S-Adenosyl-L-methionine => 2-Octaprenyl-3-methyl-6-methoxy- 1,4-benzoquinol + S-Adenosyl-L-homocysteine + H+ in the cytosol. 2-Octaprenyl-6-methoxy-benzoquinol methylase (EC 2.1.1.201), no gene assigned. MetaNetX MNXR69584.
- 2-Octaprenyl-3-methyl-6-methoxy- 1,4-benzoquinol + 2 ATP + 3 H2O + NAD+ => 2-Octaprenyl-3-methyl-5-hydroxy-6-methoxy-1,4-benzoquinol + 2 ADP + 3 H+ + NADH + 2 phosphate in the cytosol. 2-Octaprenyl-3-methyl-6-methoxy-1,4-benzoquinol hydroxylase (anaerobic) (EC 1.14.13.-), no gene assigned. MetaNetX MNXR69587.
- chorismate => 4-hydroxybenzoate + Pyruvate in the cytosol. Chorismate pyruvate lyase (EC 4.1.3.40), encoded by 868198.3.4862_1.peg. MetaNetX MNXR1161.
- 4-hydroxybenzoate + all-trans-Octaprenyl diphosphate => 3-Octaprenyl-4-hydroxybenzoate + Diphosphate in the cytosol. Hydroxybenzoate octaprenyltransferase (EC 2.5.1.39), encoded by 868198.3.4863_4.peg. MetaNetX MNXR55621.
- 3-Octaprenyl-4-hydroxybenzoate + H+ => 2-Octaprenylphenol + CO2 in the cytosol. Octaprenyl-hydroxybenzoate decarboxylase (EC 4.1.1.-), encoded by 868198.3.4606_6.peg. MetaNetX MNXR3978.
- 2-Octaprenylphenol + H+ + NADPH + O2 => 2-Octaprenyl-6-hydroxyphenol + H2O + NADP+ in the cytosol. R04987 (EC 1.14.13.-), encoded by 868198.3.3524.peg. MetaNetX MNXR15867.
- 2-Octaprenylphenol + 2 ATP + 3 H2O + NAD+ => 2-Octaprenyl-6-hydroxyphenol + 2 ADP + 3 H+ + NADH + 2 phosphate in the cytosol. 2-Octaprenylphenol hydroxylase (anaerobic), no gene assigned. MetaNetX MNXR3981.
- 2-Oxoglutarate + H+ + Isochorismate <=> 2-Succinyl-6-hydroxy-2,4-cyclohexadiene-1-carboxylate + CO2 + Pyruvate in the cytosol. 2 succinyl 6 hydroxy 2 4 cyclohexadiene 1 carboxylate synthase (EC 4.2.99.20, 2.2.1.9), no gene assigned. MetaNetX MNXR27537.
- 2-Succinyl-6-hydroxy-2,4-cyclohexadiene-1-carboxylate => H2O + o-Succinylbenzoate in the cytosol. O-succinylbenzoate-CoA synthase (EC 4.2.1.-), encoded by 868198.3.2893.peg. MetaNetX MNXR4945.
- ATP + CoA + o-Succinylbenzoate => AMP + Diphosphate + O-Succinylbenzoyl-CoA in the cytosol. o-succinylbenzoate-CoA ligase (EC 6.2.1.26), encoded by 868198.3.2892.peg. MetaNetX MNXR4944.
- H+ + O-Succinylbenzoyl-CoA => 1,4-Dihydroxy-2-naphthoyl-CoA + H2O in the cytosol. 1,4-dihydroxy-2-naphthoyl-CoA synthase, encoded by BC76_RS11300.
- 1,4-Dihydroxy-2-naphthoyl-CoA + H2O => CoA + 1,4-Dihydroxy-2-naphthoate + H+ in the cytosol. 1,4-dihydroxy-2-naphthoyl-CoA hydrolase, encoded by 868198.3.2104.peg.
- O-Succinylbenzoyl-CoA => CoA + 1,4-Dihydroxy-2-naphthoate in the cytosol. naphthoate synthase (EC 4.1.3.36), encoded by 868198.3.2894.peg. MetaNetX MNXR3857.
- chorismate <=> Isochorismate in the cytosol. isochorismate synthase (EC 5.4.99.6), encoded by 868198.3.2897.peg. MetaNetX MNXR3070.
- 2-Oxoglutarate + H+ + Isochorismate => 2-Succinyl-5-enolpyruvyl-6-hydroxy-3-cyclohexene-1-carboxylate + CO2 in the cytosol. 2-succinyl-5-enolpyruvyl-6-hydroxy-3-cyclohexene-1-carboxylic-acid synthase (EC 2.2.1.9), encoded by 868198.3.2896.peg. MetaNetX MNXR57284.
- 2-Succinyl-5-enolpyruvyl-6-hydroxy-3-cyclohexene-1-carboxylate => 2-Succinyl-6-hydroxy-2,4-cyclohexadiene-1-carboxylate + Pyruvate in the cytosol. 2-succinyl-6-hydroxy-2,4-cyclohexadiene-1-carboxylate synthase (EC 4.2.99.20), encoded by 868198.3.2895.peg. MetaNetX MNXR57288.

Subsystem: Ubiquinone and other terpenoid-quinone biosynthesis